GCA_000165735.1 (dienerlab/2026_strain_course): L-cysteine biosynthesis III (from L-homocysteine)
Organism: an organism or community that the file does not name
6 reactions and 5 genes.

1. L-cystathionine cysteine-lyase (deaminating; 2-oxobutanoate-forming), EC 4.4.1.1, 4.4.1.28
   H2O + Cystathionine -> NH3 + 2-Oxobutyrate + L-Cysteine  (cytosol)
   Genes: GL538177_1_91 or GL538187_1_14 or GL538194_1_3 or GL538208_1_68

2. L-Cysteine hydrogen-sulfide-lyase (deaminating; pyruvate-forming), EC 4.4.1.1, 4.4.1.28
   H2O + L-Cysteine -> H+ + Pyruvate + NH3 + H2S  (cytosol)
   Genes: GL538177_1_91 or GL538187_1_14 or GL538194_1_3 or GL538208_1_68 or GL538208_1_683

3. L-Cystine L-Cysteine-lyase (deaminating), EC 4.4.1.1, 4.4.1.28
   H2O + L-Cystine <-> Pyruvate + NH3 + Thiocysteine  (cytosol)
   Genes: GL538177_1_91 or GL538187_1_14 or GL538194_1_3 or GL538208_1_68 or GL538208_1_683

4. Selenomethionine methanethiol-lyase (deaminating), EC 4.4.1.11
   H2O + Selenomethionine <-> NH3 + 2-Oxobutyrate + Methaneselenol  (cytosol)
   Genes: GL538177_1_91 or GL538187_1_14 or GL538194_1_3 or GL538208_1_68

5. Selenocystathionine Lysteine-lyase (deaminating), EC 4.4.1.1, 4.4.1.28
   H2O + Selenocystathionine <-> NH3 + 2-Oxobutyrate + Selenocysteine  (cytosol)
   Genes: GL538177_1_91 or GL538187_1_14 or GL538194_1_3 or GL538208_1_68

6. 2-Aminobut-2-enoate aminohydrolase (spontaneous), EC 4.4.1.11
   H2O + 2-Aminobut-2-enoate -> NH3 + 2-Oxobutyrate  (cytosol)
   Genes: GL538177_1_91 or GL538187_1_14 or GL538194_1_3 or GL538208_1_68

Genes: GL538177_1_91, GL538187_1_14, GL538194_1_3, GL538208_1_68, GL538208_1_683